AGORA2 Agrobacterium tumefaciens CCNWGS0286: Inositol phosphate metabolism
Organism: Agrobacterium tumefaciens CCNWGS0286
9 reactions and 10 genes.

reaction | equation | compartment | EC | gene rule | PMID
MI1PP: Myo-Inositol 1-Phosphatase | H2O + 1D-myo-inositol 1-phosphate(2-) => myo-inositol + phosphate | cytosol | 3.1.3.25 | ATCR1_RS08640 or ATCR1_RS13315 or ATCR1_RS12100 | -
INS2D: inositol 2 dehydrogenase | myo-inositol + NAD+ => 2-Inosose + H+ + NADH | cytosol | 1.1.1.18 | ATCR1_RS11125 or ATCR1_RS12995 | -
2INSD: 2-Inosose dehydratase | 2-Inosose => D-2,3-Diketo 4-deoxy-epi-inositol + H2O | cytosol | 4.2.1.44 | ATCR1_RS12985 or ATCR1_RS11135 | -
DKDID: D-2,3-Diketo 4-deoxy-epi-inositol dehydratase | D-2,3-Diketo 4-deoxy-epi-inositol + H2O => 2-deoxy-5-keto-D-gluconic acid + H+ | cytosol | 3.7.1 | ATCR1_RS11140 | -
5DGCLURI: 5-deoxy-glucuronate isomerase (EC 5.3.1.-) | 5-Deoxy glucuronic acid <=> 2-deoxy-5-keto-D-gluconic acid | cytosol | 5.3.1.30 | ATCR1_RS11130 | -
D5KGK: 2-Deoxy-5-Keto-D-gluconate kinase | ATP + 2-deoxy-5-keto-D-gluconic acid => ADP + 6-phosphonato-5-dehydro-2-deoxy-D-gluconate(3-) + H+ | cytosol | 2.7.1.92 | ATCR1_RS11145 and ATCR1_RS11130 | -
DKDID2: D-2,3-Dikety 4-deoxy-epi-inisitol dehydratase | D-2,3-Diketo 4-deoxy-epi-inositol + H2O => 5-Deoxy glucuronic acid + H+ | cytosol | 3.7.1.22 | ATCR1_RS11140 | -
MI3PP: Myo-Inositol 3-Phosphatase | H2O + 1D-myo-inositol 3-phosphate(2-) => myo-inositol + phosphate | cytosol | 3.1.3.25 | ATCR1_RS13315 or ATCR1_RS08640 or ATCR1_RS12100 | -
MI4PP: Myo-Inositol 4-Phosphatase | H2O + 1D-myo-inositol 4-phosphate(2-) => myo-inositol + phosphate | cytosol | 3.1.3.25 | ATCR1_RS08640 or ATCR1_RS13315 or ATCR1_RS12100 | -